One subsystem of AGORA 1.03 Parabacteroides sp. D13, a genome-scale metabolic model of Parabacteroides sp. D13: 11 reactions and 7 genes.

reaction | equation | compartment | EC | gene rule | PMID
DCMP Deaminase | dCMP + H2O + H+ <=> dUMP + Ammonium | cytosol | 3.5.4.12 | 563193.3.peg.3931 | -
5-Nucleotidase (dUMP) | dUMP + H2O => Deoxyuridine + phosphate | cytosol | 3.1.3.5, 3.1.3.89 | 563193.3.peg.2183 or 563193.3.peg.3409 or 563193.3.peg.3592 | -
Dihydrouracil Dehydrogenase (NADP) | 5,6-dihydrouracil + NADP+ <=> H+ + NADPH + uracil | cytosol | 1.3.1.2 | 563193.3.peg.1905 | -
Dihydrothymin Dehydrogenase (NADP) | 5,6-dihydrothymine + NADP+ <=> H+ + NADPH + Thymine | cytosol | 1.3.1.2 | 563193.3.peg.1905 | -
DUTP Diphosphatase | dUTP + H2O => dUMP + H+ + Diphosphate | cytosol | 3.6.1.-, 3.6.1.23, 3.6.1.9 | 563193.3.peg.1035 | -
5-Nucleotidase (UMP) | H2O + UMP => phosphate + Uridine | cytosol | 3.1.3.5 | 563193.3.peg.2183 or 563193.3.peg.3409 | -
5-Nucleotidase (dCMP) | dCMP + H2O => Deoxycytidine + phosphate | cytosol | 3.1.3.5, 3.1.3.89 | 563193.3.peg.2183 or 563193.3.peg.3409 | -
Deoxycytidine Deaminase | Deoxycytidine + H2O + H+ => Deoxyuridine + Ammonium | cytosol | 3.5.4.5 | 563193.3.peg.3066 | -
5-Nucleotidase (CMP) | CMP + H2O => Cytidine + phosphate | cytosol | 3.1.3.5, 3.1.3.91 | 563193.3.peg.2183 or 563193.3.peg.3409 | -
Cytidine Deaminase | Cytidine + H2O + H+ => Ammonium + Uridine | cytosol | 3.5.4.5 | 563193.3.peg.3066 | -
5-Nucleotidase (dTMP) | dTMP + H2O => phosphate + Thymidine | cytosol | 3.1.3.35, 3.1.3.5, 3.1.3.89 | 563193.3.peg.2183 or 563193.3.peg.3409 | -

Genes: 563193.3.peg.3066, 563193.3.peg.3931, 563193.3.peg.1905, 563193.3.peg.1035, 563193.3.peg.2183, 563193.3.peg.3409, 563193.3.peg.3592

Subsystem: Pyrimidine catabolism